# Pantothenate and CoA biosynthesis - Mesorhizobium sp. 131-2-1
KEGG pathway mesx00770
Organism: Mesorhizobium sp. 131-2-1
Derived from the reference map by orthology, which does not show that the pathway is active here.
Only part of this genome's gene assignments is listed here.
Class: Metabolism > Metabolism of cofactors and vitamins

Reactions
Pantetheine 4'-phosphate <=> Dephospho-CoA. ATP + Pantetheine 4'-phosphate <=> Diphosphate + Dephospho-CoA (R03035, EC 2.7.7.3). Catalysed by pantetheine-phosphate adenylyltransferase: coaD (MesoLj131a_37040).
L-Aspartate => beta-Alanine. L-Aspartate <=> beta-Alanine + CO2 (R00489, EC 4.1.1.11). Catalysed by aspartate 1-decarboxylase: panD (MesoLj131a_64270).
Pantothenate => D-4'-Phosphopantothenate. ATP + Pantothenate <=> ADP + D-4'-Phosphopantothenate (R03018, EC 2.7.1.33). Catalysed by type I pantothenate kinase: coaA (MesoLj131a_05690).
Pyruvate => (S)-2-Acetolactate. (S)-2-Acetolactate + CO2 <=> 2 Pyruvate (R00226, EC 2.2.1.6). Catalysed by acetolactate synthase I/II/III large subunit: MesoLj131a_27260.
Pantetheine => Pantetheine 4'-phosphate. ATP + Pantetheine <=> ADP + Pantetheine 4'-phosphate (R02971, EC 2.7.1.33). Catalysed by type I pantothenate kinase: coaA.
N-((R)-Pantothenoyl)-L-cysteine => (R)-4'-Phosphopantothenoyl-L-cysteine. ATP + N-((R)-Pantothenoyl)-L-cysteine <=> ADP + (R)-4'-Phosphopantothenoyl-L-cysteine (R04391, EC 2.7.1.33). Catalysed by type I pantothenate kinase: coaA.
